pyrimidine deoxyribonucleotides biosynthesis from CTP in an organism or community that the file does not name
Subsystem of Rectum.out.p_ctg.gfa.seq.fa.len.circular.fa.143 (ParkinsonLab/ChickenGIT_modeling), a genome-scale metabolic model of an organism or community that the file does not name. It holds 3 reactions and 2 genes.

reaction | equation | compartment | EC | gene rule | PMID
rxn00062_c0: ATP phosphohydrolase (protein-secreting) | H2O + ATP -> Phosphate + H+ + ADP | cytosol | 7.6.2.2, 3.6.3.44 | Rectum_out_p_ctg_gfa_seq_fa_len_circular_866849_865164 | -
rxn01520_c0: 5,10-Methylenetetrahydrofolate:dUMP C-methyltransferase | 5-10-Methylenetetrahydrofolate + dUMP -> dTMP + Dihydrofolate | cytosol | 2.1.1.45 | Rectum_out_p_ctg_gfa_seq_fa_len_circular_498393_499208 | -
rxn11007_c0: TMDSf | 5-10-Methylenetetrahydrofolate + dUMP + FMNH2 <-> H+ + Tetrahydrofolate + dTMP + FMN | cytosol | 2.1.1.45 | Rectum_out_p_ctg_gfa_seq_fa_len_circular_498393_499208 | -